203275.8 (emmamglass/ProbioticsAndWomensHealth): Glycine, serine and threonine metabolism
Organism: Tannerella forsythia 92A2
18 reactions and 21 genes.
The model file names no subsystems; reactions are grouped by the subsystem or pathway that their identifiers have in BiGG, VMH, KEGG or MetaCyc, so a group may be only a fragment of its pathway.
Identifiers like tfo:BFO_0195 are KEGG genes, often of other species, which seem to stand in for this genome's matching genes.

1. Phosphoglycerate Dehydrogenase (rxn31801_c), EC 1.1.1.95
   3-Phosphoglycerate + NAD ⇌ 3-Phosphonooxypyruvate + NADH + H+  (cytosol)
   Genes: tfo:BFO_0195

2. 3Php Transaminase (rxn20630_c), EC 2.6.1.52
   phosphoserine + 2-Oxoglutarate ⇌ L-Glutamate + 3-Phosphonooxypyruvate  (cytosol)
   Genes: tfo:BFO_0193

3. R09800 (rxn16641_c), EC 3.5.4.44
   Ectoine + H2O ⇌ (2S)-2-acetamido-4-aminobutanoate  (cytosol)
   Genes: bic:LMTR13_25345 or vir:X953_14790

4. 5,10-Methylenetetrahydrofolate:glycine hydroxymethyltransferase (rxn38130_c), EC 2.1.2.1
   L-Serine + Tetrahydrofolate ⇌ H2O + Glycine + 5-10-Methylenetetrahydrofolate  (cytosol)
   Genes: tfo:BFO_1924

5. Glycine-Cleavage Complex (Lipoylprotein), Mitochondrial (rxn30384_c), EC 1.4.4.2
   Lipoylprotein + Glycine + H+ ⇌ S-Aminomethyldihydrolipoylprotein + CO2  (cytosol)
   Genes: tfo:BFO_2867

6. S-Aminomethyldihydrolipoylprotein:(6S)-Tetrahydrofolate Aminomethyltransferase (Ammonia-Forming) (rxn06600_c), EC 2.1.2.10
   Tetrahydrofolate + S-Aminomethyldihydrolipoylprotein ⇌ NH3 + 5-10-Methylenetetrahydrofolate + Dihydrolipolprotein  (cytosol)
   Genes: tfo:BFO_2929

7. dihydrolipoylprotein:NAD+ oxidoreductase (rxn30386_c), EC 1.8.1.4
   Dihydrolipolprotein + NAD ⇌ NADH + H+ + Lipoylprotein  (cytosol)
   Genes: tfo:BFO_3055

8. Acetyl-Coa:Glycine C-Acetyltransferase (rxn35211_c), EC 2.3.1.29
   Acetyl-CoA + Glycine ⇌ CoA + L-2-Amino-acetoacetate  (cytosol)
   Genes: tfo:BFO_2989

9. L-Threonine:NAD+ oxidoreductase (rxn33043_c), EC 1.1.1.103
   L-Threonine + NAD ⇌ L-2-Amino-acetoacetate + NADH + H+  (cytosol)
   Genes: spib:G8759_17270

10. Cdp-Diacylglycerol:L-Serine 3-Phosphatidyltransferase (rxn06044_c), EC 2.7.8.8
   L-Serine + CDP-diacylglycerol ⇌ ps_BS + CMP + H+  (cytosol)
   Genes: sand:H3309_10545 or stax:MC45_06670 or tfo:BFO_1902

11. Homoserine Dehydrogenase (rxn27933_c), EC 1.1.1.3
   L-Homoserine + NAD ⇌ L-Aspartate4-semialdehyde + NADH + H+  (cytosol)
   Genes: tfo:BFO_3153

12. Homoserine Dehydrogenase (rxn27932_c), EC 1.1.1.3
   NADP + L-Homoserine ⇌ NADPH + H+ + L-Aspartate4-semialdehyde  (cytosol)
   Genes: tfo:BFO_3153

13. Aspartate-Semialdehyde Dehydrogenase (rxn33374_c), EC 1.2.1.11
   NADPH + H+ + 4-Phospho-L-aspartate ⇌ NADP + Phosphate + L-Aspartate4-semialdehyde  (cytosol)
   Genes: tfo:BFO_1138 or kci:CKCE_0405

14. Aspartate Kinase (rxn27724_c), EC 2.7.2.4
   ATP + L-Aspartate ⇌ 4-Phospho-L-aspartate + ADP  (cytosol)
   Genes: tfo:BFO_3153 or tfo:BFO_0717

15. L-Serine Ammonia-Lyase (rxn32961_c), EC 4.2.1.13, 4.3.1.17, 4.3.1.19
   L-Serine → NH3 + Pyruvate  (cytosol)
   Genes: tfo:BFO_1742

16. Tryptophan Synthase (rxn33994_c), EC 4.2.1.20
   L-Serine + Indoleglycerol phosphate ⇌ H2O + L-Tryptophan + Glyceraldehyde3-phosphate  (cytosol)
   Genes: tfo:BFO_0802

17. D-Glycerate Dehydrogenase (rxn27943_c), EC 1.1.1.26, 1.1.1.29, 1.1.1.81
   NAD + Glycerate ⇌ NADH + H+ + Hydroxypyruvate  (cytosol)
   Genes: tfo:BFO_0938

18. Creatine amidinohydrolase (rxn01142_c), EC 3.5.3.3
   Creatine + H2O → Urea + Sarcosine  (cytosol)
   Genes: apm:HIMB5_00002710

Genes: tfo:BFO_2867, tfo:BFO_0195, bic:LMTR13_25345, vir:X953_14790, tfo:BFO_1924, sand:H3309_10545, stax:MC45_06670, tfo:BFO_1902, tfo:BFO_3055, tfo:BFO_2929, tfo:BFO_3153, tfo:BFO_0717, tfo:BFO_0193, tfo:BFO_1138, kci:CKCE_0405, tfo:BFO_1742, tfo:BFO_0802, spib:G8759_17270, tfo:BFO_2989, tfo:BFO_0938, apm:HIMB5_00002710